Pathway: Biosynthesis of amino acids - Candidatus Xianfuyuplasma coldseepsis
KEGG pathway xcl01230
Organism: Candidatus Xianfuyuplasma coldseepsis (Prokaryotes > Bacteria > Mycoplasmatota > Xianfuyuplasma)
Derived from the reference map by orthology, which does not show that the pathway is active here.
Class: Pathway map

This map presents a modular architecture of the biosynthesis pathways of twenty amino acids, which may be viewed as consisting of the core part and its extensions. The core part is the KEGG module for conversion of three-carbon compounds from glyceraldehyde-3P to pyruvate, together with the pathways around serine and glycine. This KEGG module is the most conserved one in the KEGG MODULE database and is found in almost all the completely sequenced genomes. The extensions are the pathways containing the reaction modules RM001, RM033, RM032, and RM002 for biosynthesis of branched-chain amino acids (left) and basic amino acids (bottom), and the pathways for biosynthesis of histidine and aromatic amino acids (top right). It is interesting to note that the so-called essential amino acids that cannot be synthesized in human and other organisms generally appear in these extensions. Furthermore, the bottom extension of basic amino acids appears to be most divergent containing multiple pathways for lysine biosynthesis and multiple gene sets for arginine biosynthesis.

Glycolysis, core module involving three-carbon compounds (module M00002, complete in this genome)
(1) Glycerone phosphate <=> D-Glyceraldehyde 3-phosphate. D-Glyceraldehyde 3-phosphate <=> Glycerone phosphate (R01015, EC 5.3.1.1). Catalysed by triosephosphate isomerase (TIM): G4Z02_01210.
(2) D-Glyceraldehyde 3-phosphate <=> 3-Phospho-D-glyceroyl phosphate. D-Glyceraldehyde 3-phosphate + Orthophosphate + NAD+ <=> 3-Phospho-D-glyceroyl phosphate + NADH + H+ (R01061, EC 1.2.1.12). Catalysed by glyceraldehyde 3-phosphate dehydrogenase (phosphorylating): gap (G4Z02_07600).
(3) 3-Phospho-D-glyceroyl phosphate <=> 3-Phospho-D-glycerate. ATP + 3-Phospho-D-glycerate <=> ADP + 3-Phospho-D-glyceroyl phosphate (R01512, EC 2.7.2.3). Catalysed by phosphoglycerate kinase: G4Z02_01220.
(4) 3-Phospho-D-glycerate <=> 2-Phospho-D-glycerate. 2-Phospho-D-glycerate <=> 3-Phospho-D-glycerate (R01518, EC 5.4.2.12). Catalysed by 2,3-bisphosphoglycerate-independent phosphoglycerate mutase: G4Z02_00470.
(5) 2-Phospho-D-glycerate <=> Phosphoenolpyruvate. 2-Phospho-D-glycerate <=> Phosphoenolpyruvate + H2O (R00658, EC 4.2.1.11). Catalysed by enolase 1/2/3: eno (G4Z02_00465).
(6) Phosphoenolpyruvate => Pyruvate. ATP + Pyruvate <=> ADP + Phosphoenolpyruvate (R00200, EC 2.7.1.40). Catalysed by pyruvate kinase: pyk (G4Z02_02985).

Pentose phosphate pathway, non-oxidative phase, fructose-6P => ribose-5P (module M00007, complete in this genome)
(1) D-Fructose 6-phosphate + D-Glyceraldehyde 3-phosphate <=> D-Erythrose 4-phosphate + D-Xylulose 5-phosphate (R01067, EC 2.2.1.1). Catalysed by transketolase: tkt (G4Z02_01245).
(2) D-Erythrose 4-phosphate + D-Fructose 6-phosphate <=> Sedoheptulose 7-phosphate + D-Glyceraldehyde 3-phosphate. Sedoheptulose 7-phosphate + D-Glyceraldehyde 3-phosphate <=> D-Erythrose 4-phosphate + D-Fructose 6-phosphate (R08575, EC 2.2.1.2). Catalysed by transaldolase: fsa (G4Z02_07095).
(3) Sedoheptulose 7-phosphate + D-Glyceraldehyde 3-phosphate <=> D-Ribose 5-phosphate + D-Xylulose 5-phosphate (R01641, EC 2.2.1.1). Catalysed by transketolase: tkt.
(4) D-Xylulose 5-phosphate <=> D-Ribulose 5-phosphate. D-Ribulose 5-phosphate <=> D-Xylulose 5-phosphate (R01529, EC 5.1.3.1). Catalysed by ribulose-phosphate 3-epimerase: rpe (G4Z02_07445).
(5) D-Ribulose 5-phosphate <=> D-Ribose 5-phosphate. D-Ribose 5-phosphate <=> D-Ribulose 5-phosphate (R01056, EC 5.3.1.6). Catalysed by ribose 5-phosphate isomerase B: rpiB (G4Z02_06500).

Cysteine biosynthesis, serine => cysteine (module M00021, complete in this genome)
(1) L-Serine => O-Acetyl-L-serine. L-Serine + Acetyl-CoA <=> O-Acetyl-L-serine + CoA (R00586, EC 2.3.1.30). Catalysed by serine O-acetyltransferase: cysE (G4Z02_04260).
(2) O-Acetyl-L-serine + Hydrogen sulfide => L-Cysteine. O-Acetyl-L-serine + Hydrogen sulfide <=> L-Cysteine + Acetate (R00897, EC 2.5.1.47). Catalysed by cysteine synthase: G4Z02_01065, cysK (G4Z02_04265).

Histidine biosynthesis, PRPP => histidine (module M00026, partly present)
(1) 5-Phospho-alpha-D-ribose 1-diphosphate => 1-(5-Phospho-D-ribosyl)-ATP. 1-(5-Phospho-D-ribosyl)-ATP + Diphosphate <=> ATP + 5-Phospho-alpha-D-ribose 1-diphosphate (R01071, EC 2.4.2.17). Catalysed by ATP phosphoribosyltransferase: G4Z02_03095.
(2) 1-(5-Phospho-D-ribosyl)-ATP => Phosphoribosyl-AMP. 1-(5-Phospho-D-ribosyl)-ATP + H2O <=> Phosphoribosyl-AMP + Diphosphate (R04035, EC 3.6.1.31). Catalysed by phosphoribosyl-AMP cyclohydrolase / phosphoribosyl-ATP pyrophosphohydrolase: G4Z02_03130.
(3) Phosphoribosyl-AMP => 5-(5-Phospho-D-ribosylaminoformimino)-1-(5-phosphoribosyl)-imidazole-4-carboxamide. Phosphoribosyl-AMP + H2O <=> 5-(5-Phospho-D-ribosylaminoformimino)-1-(5-phosphoribosyl)-imidazole-4-carboxamide (R04037, EC 3.5.4.19). Catalysed by phosphoribosyl-AMP cyclohydrolase / phosphoribosyl-ATP pyrophosphohydrolase: G4Z02_03130.
(4) 5-(5-Phospho-D-ribosylaminoformimino)-1-(5-phosphoribosyl)-imidazole-4-carboxamide <=> N-(5'-Phospho-D-1'-ribulosylformimino)-5-amino-1-(5''-phospho-D-ribosyl)-4-imidazolecarboxamide (R04640, EC 5.3.1.16). Catalysed by phosphoribosylformimino-5-aminoimidazole carboxamide ribotide isomerase: hisA (G4Z02_03120).
(5) N-(5'-Phospho-D-1'-ribulosylformimino)-5-amino-1-(5''-phospho-D-ribosyl)-4-imidazolecarboxamide => D-erythro-1-(Imidazol-4-yl)glycerol 3-phosphate. N-(5'-Phospho-D-1'-ribulosylformimino)-5-amino-1-(5''-phospho-D-ribosyl)-4-imidazolecarboxamide + L-Glutamine <=> D-erythro-1-(Imidazol-4-yl)glycerol 3-phosphate + 1-(5'-Phosphoribosyl)-5-amino-4-imidazolecarboxamide + L-Glutamate (R04558, EC 4.3.2.10). Catalysed by imidazole glycerol-phosphate synthase subunit HisF: hisF (G4Z02_03125); imidazole glycerol-phosphate synthase subunit HisH: hisH (G4Z02_03115).
(6) D-erythro-1-(Imidazol-4-yl)glycerol 3-phosphate => 3-(Imidazol-4-yl)-2-oxopropyl phosphate. D-erythro-1-(Imidazol-4-yl)glycerol 3-phosphate <=> 3-(Imidazol-4-yl)-2-oxopropyl phosphate + H2O (R03457, EC 4.2.1.19). Catalysed by imidazoleglycerol-phosphate dehydratase: hisB (G4Z02_03110).
(7) 3-(Imidazol-4-yl)-2-oxopropyl phosphate => L-Histidinol phosphate. Reaction R03243. No gene is listed for this step.
(8) L-Histidinol phosphate => L-Histidinol. Reaction R03013. No gene is listed for this step.
(9) L-Histidinol => L-Histidinal. L-Histidinol + NAD+ <=> L-Histidinal + NADH + H+ (R03012, EC 1.1.1.23). Catalysed by histidinol dehydrogenase: hisD (G4Z02_03100).
(10) L-Histidinal => L-Histidine. L-Histidinal + H2O + NAD+ <=> L-Histidine + NADH + H+ (R01163, EC 1.1.1.23). Catalysed by histidinol dehydrogenase: hisD.

Shikimate pathway, phosphoenolpyruvate + erythrose-4P => chorismate (module M00022, partly present)
(1) Phosphoenolpyruvate + D-Erythrose 4-phosphate => 2-Dehydro-3-deoxy-D-arabino-heptonate 7-phosphate. Phosphoenolpyruvate + D-Erythrose 4-phosphate + H2O <=> 2-Dehydro-3-deoxy-D-arabino-heptonate 7-phosphate + Orthophosphate (R01826, EC 2.5.1.54). Catalysed by 3-deoxy-7-phosphoheptulonate synthase: aroF (G4Z02_03930).
(2) 2-Dehydro-3-deoxy-D-arabino-heptonate 7-phosphate => 3-Dehydroquinate. 2-Dehydro-3-deoxy-D-arabino-heptonate 7-phosphate <=> 3-Dehydroquinate + Orthophosphate (R03083, EC 4.2.3.4). Catalysed by 3-dehydroquinate synthase: aroB (G4Z02_03905).
(3) 3-Dehydroquinate => 3-Dehydroshikimate. 3-Dehydroquinate <=> 3-Dehydroshikimate + H2O (R03084, EC 4.2.1.10). Catalysed by 3-dehydroquinate dehydratase II: aroQ (G4Z02_03925).
(4) 3-Dehydroshikimate => Shikimate. Reaction R02413. No gene is listed for this step.
(5) Shikimate => Shikimate 3-phosphate. Reaction R02412. No gene is listed for this step.
(6) Shikimate 3-phosphate => 5-O-(1-Carboxyvinyl)-3-phosphoshikimate. Phosphoenolpyruvate + Shikimate 3-phosphate <=> Orthophosphate + 5-O-(1-Carboxyvinyl)-3-phosphoshikimate (R03460, EC 2.5.1.19). Catalysed by 3-phosphoshikimate 1-carboxyvinyltransferase: aroA (G4Z02_03900).
(7) 5-O-(1-Carboxyvinyl)-3-phosphoshikimate => Chorismate. 5-O-(1-Carboxyvinyl)-3-phosphoshikimate <=> Chorismate + Orthophosphate (R01714, EC 4.2.3.5). Catalysed by chorismate synthase: aroC (G4Z02_03910).

Tyrosine biosynthesis, chorismate => HPP => tyrosine (module M00025, partly present)
(1) Chorismate <=> Prephenate (R01715, EC 5.4.99.5). Catalysed by chorismate mutase: G4Z02_03915.
(2) Prephenate => 3-(4-Hydroxyphenyl)pyruvate. Prephenate + NAD+ <=> 3-(4-Hydroxyphenyl)pyruvate + CO2 + NADH + H+ (R01728, EC 1.3.1.12). Catalysed by prephenate dehydrogenase: G4Z02_03895.
(3) 3-(4-Hydroxyphenyl)pyruvate => L-Tyrosine. L-Tyrosine + 2-Oxoglutarate <=> 3-(4-Hydroxyphenyl)pyruvate + L-Glutamate (R00734, EC 2.6.1.1). Catalysed by aspartate aminotransferase: G4Z02_00075.

Formaldehyde assimilation, ribulose monophosphate pathway (module M00345, partly present)
(1) D-Ribulose 5-phosphate + Formaldehyde <=> D-arabino-Hex-3-ulose 6-phosphate. Reaction R05338. No gene is listed for this step.
(2) D-arabino-Hex-3-ulose 6-phosphate <=> D-Fructose 6-phosphate. Reaction R05339. No gene is listed for this step.
(3) D-Fructose 6-phosphate <=> D-Fructose 1,6-bisphosphate. ATP + D-Fructose 6-phosphate <=> ADP + D-Fructose 1,6-bisphosphate (R00756, EC 2.7.1.11). Catalysed by 6-phosphofructokinase 1: pfkA (G4Z02_02990); ATP-dependent phosphofructokinase / diphosphate-dependent phosphofructokinase: G4Z02_02070, G4Z02_07105.
(4) D-Fructose 1,6-bisphosphate <=> D-Glyceraldehyde 3-phosphate. D-Fructose 1,6-bisphosphate <=> Glycerone phosphate + D-Glyceraldehyde 3-phosphate (R01068, EC 4.1.2.13). Catalysed by fructose-bisphosphate aldolase, class II: fba (G4Z02_04245).

Further reactions
  3-Methyl-2-oxobutanoic acid <=> L-Valine. L-Valine + 2-Oxoglutarate <=> 3-Methyl-2-oxobutanoic acid + L-Glutamate (R01214, EC 2.6.1.42). Catalysed by branched-chain amino acid aminotransferase: G4Z02_00055.
  (S)-3-Methyl-2-oxopentanoic acid <=> L-Isoleucine. L-Isoleucine + 2-Oxoglutarate <=> (S)-3-Methyl-2-oxopentanoic acid + L-Glutamate (R02199, EC 2.6.1.42). Catalysed by branched-chain amino acid aminotransferase: G4Z02_00055.
  4-Phospho-L-aspartate => L-Aspartate 4-semialdehyde. L-Aspartate 4-semialdehyde + Orthophosphate + NADP+ <=> 4-Phospho-L-aspartate + NADPH + H+ (R02291, EC 1.2.1.11). Catalysed by aspartate-semialdehyde dehydrogenase: G4Z02_02110.
  N-Acetyl-L-2-amino-6-oxopimelate => N6-Acetyl-LL-2,6-diaminoheptanedioate. N6-Acetyl-LL-2,6-diaminoheptanedioate + 2-Oxoglutarate <=> N-Acetyl-L-2-amino-6-oxopimelate + L-Glutamate (R04467, EC 2.6.1.-). Catalysed by aminotransferase: G4Z02_02120.
  N-Succinyl-LL-2,6-diaminoheptanedioate => LL-2,6-Diaminoheptanedioate. N-Succinyl-LL-2,6-diaminoheptanedioate + H2O <=> Succinate + LL-2,6-Diaminoheptanedioate (R02734, EC 3.5.1.18). Catalysed by succinyl-diaminopimelate desuccinylase: pepV (G4Z02_07215).
  L-Methionine => S-Adenosyl-L-methionine. Orthophosphate + Diphosphate + S-Adenosyl-L-methionine <=> ATP + L-Methionine + H2O (R00177, EC 2.5.1.6). Catalysed by S-adenosylmethionine synthetase: G4Z02_00765.
  S-Adenosyl-L-homocysteine => S-Ribosyl-L-homocysteine. S-Adenosyl-L-homocysteine + H2O <=> S-Ribosyl-L-homocysteine + Adenine (R00194, EC 3.2.2.9). Catalysed by adenosylhomocysteine nucleosidase: G4Z02_07650.
  Indoleglycerol phosphate => L-Tryptophan. L-Serine + Indoleglycerol phosphate <=> L-Tryptophan + D-Glyceraldehyde 3-phosphate + H2O (R02722, EC 4.2.1.20). Catalysed by tryptophan synthase beta chain: trpB (G4Z02_03085).
  Carbamoyl phosphate + L-Ornithine => L-Citrulline. Carbamoyl phosphate + L-Ornithine <=> Orthophosphate + L-Citrulline (R01398, EC 2.1.3.3). Catalysed by ornithine carbamoyltransferase: G4Z02_01110, argF (G4Z02_05220).
  O-Phospho-L-homoserine => L-Threonine. O-Phospho-L-homoserine + H2O <=> L-Threonine + Orthophosphate (R01466, EC 4.2.3.1). Catalysed by threonine synthase: G4Z02_00980, thrC (G4Z02_01125).
  3-Phospho-D-glycerate <=> 3-Phosphonooxypyruvate. 3-Phospho-D-glycerate + NAD+ <=> 3-Phosphonooxypyruvate + NADH + H+ (R01513, EC 1.1.1.95). Catalysed by D-3-phosphoglycerate dehydrogenase / 2-oxoglutarate reductase: G4Z02_00065.
  Phenylpyruvate => L-Phenylalanine. L-Phenylalanine + 2-Oxoglutarate <=> Phenylpyruvate + L-Glutamate (R00694, EC 2.6.1.1). Catalysed by aspartate aminotransferase: G4Z02_00075.
  D-Ribose 5-phosphate => 5-Phospho-alpha-D-ribose 1-diphosphate. ATP + D-Ribose 5-phosphate <=> AMP + 5-Phospho-alpha-D-ribose 1-diphosphate (R01049, EC 2.7.6.1). Catalysed by ribose-phosphate pyrophosphokinase: G4Z02_04065.
  L-Aspartate <=> Oxaloacetate. L-Aspartate + 2-Oxoglutarate <=> Oxaloacetate + L-Glutamate (R00355, EC 2.6.1.1). Catalysed by aspartate aminotransferase: G4Z02_00075.
  L-Aspartate => L-Asparagine. ATP + L-Aspartate + L-Glutamine + H2O <=> AMP + Diphosphate + L-Asparagine + L-Glutamate (R00578, EC 6.3.5.4). Catalysed by asparagine synthase (glutamine-hydrolysing): asnB (G4Z02_02830).
  L-Glutamate => L-Glutamine. ATP + L-Glutamate + Ammonia <=> ADP + Orthophosphate + L-Glutamine (R00253, EC 6.3.1.2). Catalysed by glutamine synthetase: glnA (G4Z02_03825).
  L-Glutamine => L-Glutamate. 2 L-Glutamate + NADP+ <=> L-Glutamine + 2-Oxoglutarate + NADPH + H+ (R00114, EC 1.4.1.13). Catalysed by glutamate synthase (NADPH) small chain: gltA (G4Z02_01530), G4Z02_02420, G4Z02_09370.
  L-Threonine <=> Glycine. L-Threonine <=> Glycine + Acetaldehyde (R00751, EC 4.1.2.48). Catalysed by threonine aldolase: ltaE (G4Z02_08460).
  Glycine <=> L-Serine. 5,10-Methylenetetrahydrofolate + Glycine + H2O <=> Tetrahydrofolate + L-Serine (R00945, EC 2.1.2.1). Catalysed by glycine hydroxymethyltransferase: G4Z02_03835.
  O-Phospho-L-serine => L-Cysteine. O-Phospho-L-serine + Hydrogen sulfide <=> L-Cysteine + Orthophosphate (R07274, EC 2.5.1.47). Catalysed by cysteine synthase: G4Z02_01065, cysK.
  L-Histidinol => L-Histidine. L-Histidinol + 2 NAD+ + H2O <=> L-Histidine + 2 NADH + 2 H+ (R01158, EC 1.1.1.23). Catalysed by histidinol dehydrogenase: hisD.
  L-Leucine <=> 4-Methyl-2-oxopentanoate. L-Leucine + 2-Oxoglutarate <=> 4-Methyl-2-oxopentanoate + L-Glutamate (R01090, EC 2.6.1.42). Catalysed by branched-chain amino acid aminotransferase: G4Z02_00055.

Modules complete in this genome
  Cysteine biosynthesis, serine => cysteine (M00021)
  Glycolysis, core module involving three-carbon compounds (M00002)
  PRPP biosynthesis, ribose-5P => PRPP (M00005)
  Pentose phosphate pathway, non-oxidative phase, fructose-6P => ribose-5P (M00007)
